ammonia assimilation cycle II in Nostoc punctiforme
Subsystem of Nostoc-punctiforme (paromita98/RECONSTRUCTION-OF-GENOME-SCALE-METABOLIC-MODEL), a genome-scale metabolic model of Nostoc punctiforme. It holds 4 reactions and 2 genes.

- NH3 + ATP + Undecaprenyl-diphospho-N-acetylmuramoyl-(N-acetylglucosamine)-L-alanyl-D-glutamyl-L-lysyl-D-alanyl-D-alanine → Phosphate + H+ + ADP + Undecaprenyl-diphospho-N-acetylmuramoyl-(N-acetylglucosamine)-L-alanyl-D-glutaminyl-L-lysyl-D-alanyl-D-alanine in the cytosol. glutamine synthetase, putative (EC 6.3.1.2), encoded by NC_010628_1_6665252_6663843.
- NH3 + ATP + Undecaprenyl-diphospho-N-acetylmuramoyl--N-acetylglucosamine-L-ala-D-glu-meso-2-6-diaminopimeloyl-D-ala-D-ala → Phosphate + H+ + ADP + Undecaprenyl-diphospho-N-acetylmuramoyl-(N-acetylglucosamine)-L-alanyl-D-glutaminyl-meso-2,6-diaminopimeloyl-D-alanyl-D-alanine in the cytosol. glutamine synthetase, putative (EC 6.3.1.2), encoded by NC_010628_1_6665252_6663843.
- NH3 + ATP + L-Glutamate → Phosphate + H+ + ADP + L-Glutamine in the cytosol. L-Glutamate:ammonia ligase (ADP-forming) (EC 6.3.1.2), encoded by NC_010628_1_6665252_6663843.
- 2 H+ + 2-Oxoglutarate + L-Glutamine + 2 Reducedferredoxin → 2 L-Glutamate + 2 Oxidizedferredoxin in the cytosol. L-Glutamate:ferredoxin oxidoreductase (transaminating) (EC 1.4.7.1), encoded by NC_010628_1_4894020_4889416.

Genes: NC_010628_1_6665252_6663843, NC_010628_1_4894020_4889416